One subsystem of AGORA2 Helicobacter pylori Sat464, a genome-scale metabolic model of Helicobacter pylori Sat464, version 2.01: 128 reactions and 103 genes.
Reactions are grouped by the subsystem they have in other AGORA2 strains.

reaction | equation | compartment | EC | gene rule | PMID
Demand for ATP, Cytosolic | ATP + H2O => ADP + H+ + phosphate | cytoplasm | - | - | -
DNA replication | => DNA replication | cytoplasm | - | unknown genes and HPSAT_RS04120 and unknown genes and (WP_001153692.1 or HPSAT_RS03225) and unknown genes and HPSAT_RS07170 and unknown gene and HPSAT_RS03145 and (WP_000482497.1 or HPSAT_RS05870) and (HPSAT_RS00555 or WP_000681453.1) and HPSAT_RS03630 and unknown gene and (WP_001182003.1 or HPSAT_RS04115) and unknown gene and HPSAT_RS06845 and (WP_000601608.1 or HPSAT_RS00070) and unknown gene and HPSAT_RS04955 | -
Protein biosynthesis | => Protein biosynthesis | cytoplasm | - | HPSAT_RS06165 and HPSAT_RS00585 and HPSAT_RS06220 and HPSAT_RS07370 and HPSAT_RS02860 and HPSAT_RS04640 and HPSAT_RS06185 and HPSAT_RS05575 and HPSAT_RS02565 and HPSAT_RS06170 and HPSAT_RS04205 and HPSAT_RS06105 and (HPSAT_RS03095 or WP_014534405.1) and HPSAT_RS06780 and HPSAT_RS05365 and HPSAT_RS05625 and HPSAT_RS05650 and HPSAT_RS00380 and HPSAT_RS00350 and HPSAT_RS06195 and HPSAT_RS05385 and HPSAT_RS06100 and HPSAT_RS05875 and HPSAT_RS06230 and HPSAT_RS04590 and unknown gene and HPSAT_RS03940 and unknown gene and HPSAT_RS05850 and HPSAT_RS03405 and HPSAT_RS06140 and HPSAT_RS06945 and HPSAT_RS00600 and HPSAT_RS04165 and HPSAT_RS05595 and HPSAT_RS01435 and HPSAT_RS06135 and HPSAT_RS05600 and HPSAT_RS00960 and HPSAT_RS04880 and HPSAT_RS04070 and HPSAT_RS06160 and (WP_001223510.1 or HPSAT_RS05335) and HPSAT_RS05865 and HPSAT_RS06175 and HPSAT_RS06115 and HPSAT_RS00875 and HPSAT_RS01440 and HPSAT_RS06145 and HPSAT_RS06150 and HPSAT_RS06205 and unknown gene and HPSAT_RS06215 and HPSAT_RS01540 and HPSAT_RS05615 and HPSAT_RS04875 and HPSAT_RS07335 and HPSAT_RS06090 and HPSAT_RS05395 and HPSAT_RS06190 and HPSAT_RS03620 and HPSAT_RS06225 and HPSAT_RS05910 and HPSAT_RS00595 and HPSAT_RS04800 and HPSAT_RS02235 and HPSAT_RS00385 and HPSAT_RS06180 and HPSAT_RS06200 and HPSAT_RS06155 and HPSAT_RS05620 and HPSAT_RS04655 and HPSAT_RS06650 and HPSAT_RS02000 and HPSAT_RS03885 and HPSAT_RS06110 and HPSAT_RS06210 | -
RNA transcription | => RNA transcription | cytoplasm | - | unknown genes and HPSAT_RS07120 and HPSAT_RS05370 and (HPSAT_RS06785 or WP_001112435.1) and unknown gene and HPSAT_RS05605 and (HPSAT_RS00405 or WP_000731038.1) and HPSAT_RS03500 and (HPSAT_RS03385 or WP_000792211.1) and HPSAT_RS06095 and HPSAT_RS05605 | -
Boundary reactions, cytoplasm, leaves the system: 4-Hydroxy-benzyl alcohol; 5-deoxyribose; 5-Methylthio-D-ribose; S-Adenosyl-4-methylthio-2-oxobutanoate; Sodium; Biotin; 5-Deoxyadenosine; L-homocysteine.
Boundary reactions, cytoplasm, both ways: 4,5-dihydroxy-2,3-pentanedione; Produced biomass; Sulfur.
Boundary reactions, extracellular, both ways: 7-Aminoclonazepam; chenodeoxycholate; Acetate; Acetoacetate; Adenine; Adenosylcobalamin; 2-Oxoglutarate; L-alanine; L-alanyl-L-aspartate; L-alanyl-L-glutamine; L-alanyl-L-glutamate; L-alanylglycine; L-alanyl-L-histidine; L-alanyl-L-leucine; L-alanyl-L-threonine; 7-Amino Nitrozepam; L-arginine; L-asparagine; L-aspartate; Biotin; Butyrate; benzoate; Benzamide; calcium(2+); Cadmium; L-cysteinylglycine; Chloramphenicol; Cholate; Chloride; Carbon dioxide; Co2+; Cu2+; L-cysteine; Clonazepam; deoxycholic acid; laurate; glycochenodeoxycholate; Fe2+; Fe3+; Folate; Fumarate; D-Galactose; glycocholate; D-glucose; D-gluconate; L-glutamine; L-glutamate; Glycine; Glycyl-L-asparagine; Glycyl-L-aspartate; glycine betaine; Gly-Cys; Glycyl-L-glutamine; Glycyl-L-glutamate; Glycylleucine; Glycyl-L-methionine; Glycylphenylalanine; Glycylproline; Glycyl-L-tyrosine; proton; Water; Hydrogen sulfide; Hg2+; L-histidine; Hypoxanthine; L-isoleucine; potassium; L-lactate; L-leucine; L-lysine; L-malate; D-Methionine; L-methionine; L-methionyl-L-alanine; L-methionine-R-sulfoxide; L-Methionine Sulfoxide; magnesium; Mn2+; Menaquinone 8; Sodium; Nicotinamide; Nitrosochloramphenicol; Ammonium; nickel; Nitrite; Nitrazepam, Benzalin, Neozepam; O2; Lead; L-phenylalanine; Protoheme; hydrogenphosphate; Pimelate; (R)-Pantothenate; Diphosphate; L-proline; Putrescine; Pyridoxine; Pyruvate; Riboflavin; L-serine; sulfate; Spermidine; Succinate; Taurine; taurocholate; taurochenodeoxycholate; Taurodeoxycholic acid; Thiamin; Thymidine; tetradecanoate (n-C14:0); Urea; L-valine; Zinc.

Subsystem: Exchange/demand reaction